# Cardiolipin Biosynthesis CL(18:4(6Z,9Z,12Z,15Z)/18:1(9Z)/16:0/20:5(5Z,8Z,11Z,14Z,17Z)) (SMP0660238)

Organism: Rattus norvegicus
Category: Metabolite Pathway / Metabolic
Propagated by homology from S

## Description
Cardiolipin (CL) is an important component of the inner mitochondrial membrane where it constitutes about 20% of the total lipid composition. It is essential for the optimal function of numerous enzymes that are involved in mitochondrial energy metabolism (Wikipedia). Cardiolipin biosynthesis occurs mainly in the mitochondria, but there also exists an alternative synthesis route for CDP-diacylglycerol that takes place in the endoplasmic reticulum. This second route may supplement this pathway. All membrane-localized enzymes are coloured dark green in the image. First, dihydroxyacetone phosphate (or glycerone phosphate) from glycolysis is used by the cytosolic enzyme glycerol-3-phosphate dehydrogenase [NAD(+)] to synthesize sn-glycerol 3-phosphate. Second, the mitochondrial outer membrane enzyme glycerol-3-phosphate acyltransferase esterifies an acyl-group to the sn-1 position of sn-glycerol 3-phosphate to form 1-acyl-sn-glycerol 3-phosphate (lysophosphatidic acid or LPA). Third, the enzyme 1-acyl-sn-glycerol-3-phosphate acyltransferase converts LPA into phosphatidic acid (PA or 1,2-diacyl-sn-glycerol 3-phosphate) by esterifying an acyl-group to the sn-2 position of the glycerol backbone. PA is then transferred to the inner mitochondrial membrane to continue cardiolipin synthesis. Fourth, magnesium-dependent phosphatidate cytidylyltransferase catalyzes the conversion of PA into CDP-diacylglycerol. Fifth, CDP-diacylglycerol--glycerol-3-phosphate 3-phosphatidyltransferase synthesizes phosphatidylglycerophosphate (PGP). Sixth, phosphatidylglycerophosphatase and protein-tyrosine phosphatase dephosphorylates PGP to form phosphatidylglycerol (PG). Last, cardiolipin synthase catalyzes the synthesis of cardiolipin by transferring a phosphatidyl group from a second CDP-diacylglycerol to PG. It requires a divalent metal cation cofactor.

## References
PMID 15057822, PMID 22673903, PMID 15489334, PMID 15632090